Path2Models BMID000000141614: Porphyrin and chlorophyll metabolism
Organism: Acetobacter pasteurianus IFO 3283-22
44 reactions and 35 genes.
The model assigns no subsystems; reactions are grouped by the KEGG pathway of their KEGG reaction, so a group may be only a fragment of its pathway. Arrows are two-way because the pipeline did not curate directions.

1. succinyl-CoA:glycine C-succinyltransferase (decarboxylating) (MNXR628_i), EC 2.3.1.37
   H(+) + glycine + succinyl-CoA(5-) <=> CoA + CO(2) + 5-aminolevulinate  (intracellular)
   Genes: APA22_00410

2. 5-aminolevulinate hydro-lyase (adding 5-aminolevulinate and cyclizing; porphobilinogen-forming) (MNXR4380_i), EC 4.2.1.24
   H(+) + 2 H2O + porphobilinogen(1-) <=> 2 5-aminolevulinate  (intracellular)
   Genes: APA22_19380

3. coproporphyrinogen-III:S-adenosyl-L-methionine oxidoreductase(decarboxylating) (MNXR1273_i), EC 1.3.99.22
   2 CO(2) + 2 5'-deoxyadenosine + protoporphyrinogen(2-) + 2 L-methionine zwitterion <=> 2 S-adenosyl-L-methionine + coproporphyrinogen III(4-)  (intracellular)
   Genes: APA22_23250 or APA22_25630 or APA22_08060

4. S-adenosyl-L-methionine:uroporphyrin-III C-methyltransferase (MNXR32574_i), EC 2.1.1.107
   H(+) + 2 S-adenosyl-L-homocysteine + dihydrosirohydrochlorin <=> 2 S-adenosyl-L-methionine + uroporphyrinogen III(8-)  (intracellular)
   Genes: APA22_21940

5. S-adenosyl-L-methionine:cobalt-factor-II C20-methyltransferase (MNXR59918_i), EC 2.1.1.151
   H(+) + S-adenosyl-L-homocysteine + cobalt-factor III <=> S-adenosyl-L-methionine + cobalt-sirohydrochlorin  (intracellular)
   Genes: APA22_14540

6. R05809 (MNXR30917_i), EC 2.1.1.131
   S-adenosyl-L-homocysteine + cobalt-precorrin 4 <=> S-adenosyl-L-methionine + cobalt-precorrin 3  (intracellular)
   Genes: APA22_14530

7. cobalt-precorrin-4 methyltransferase (MNXR30918_i), EC 2.1.1.133
   H(+) + S-adenosyl-L-homocysteine + cobalt-precorrin 5 <=> S-adenosyl-L-methionine + cobalt-precorrin 4  (intracellular)
   Genes: APA22_14490

8. S-adenosyl-L-methionine:precorrin-4 C20-methyltransferase (MNXR32098_i), EC 2.1.1.130
   H(+) + precorrin-3A(7-) + S-adenosyl-L-homocysteine <=> S-adenosyl-L-methionine + dihydrosirohydrochlorin  (intracellular)
   Genes: APA22_14540

9. S-adenosyl-L-methionine:precorrin-3B C17-methyltransferase (MNXR4114_i), EC 2.1.1.131
   2 H(+) + precorrin-4(8-) + S-adenosyl-L-homocysteine <=> precorrin-3B(7-) + S-adenosyl-L-methionine  (intracellular)
   Genes: APA22_14530

10. S-adenosyl-L-methionine:precorrin-4 C11 methyltransferase (MNXR4113_i), EC 2.1.1.133
   H(+) + precorrin-5(8-) + S-adenosyl-L-homocysteine <=> precorrin-4(8-) + S-adenosyl-L-methionine  (intracellular)
   Genes: APA22_14490

11. S-Adenosyl-L-methionine:1-precorrin-6Y C5,15-methyltransferase (C-12-decarboxylating) (MNXR32100_i), EC 2.1.1.132
   2 H(+) + CO(2) + precorrin-8X(7-) + 2 S-adenosyl-L-homocysteine <=> 2 S-adenosyl-L-methionine + precorrin-6B  (intracellular)
   Genes: APA22_14510

12. S-adenosyl-L-methionine:cobalt-precorrin-5B (C1)-methyltransferase (MNXR60511_i), EC 2.1.1.195
   2 H(+) + S-adenosyl-L-homocysteine + cobalt-precorrin-6A <=> S-adenosyl-L-methionine + Cobalt-precorrin 5B  (intracellular)
   Genes: APA22_14480

13. cobalt-precorrin 5A acylhydrolase (MNXR60510_i), EC 3.7.1.12
   H(+) + acetaldehyde + Cobalt-precorrin 5B <=> 2 H(+) + H2O + cobalt-precorrin 5  (intracellular)
   Genes: APA22_14500

14. precorrin-6Y:NADP+ oxidoreductase (MNXR32809_i), EC 1.3.1.54
   H(+) + H(+) + precorrin-6A + NADPH <=> NADP(+) + precorrin-6B  (intracellular)
   Genes: APA22_14520

15. R05812 (MNXR55165_i), EC 1.3.1.54
   H(+) + cobalt-precorrin-6A + NADPH <=> NADP(+) + cobalt-dihydro-precorrin 6  (intracellular)
   Genes: APA22_14520

16. precorrin-3A,NADH:oxygen oxidoreductase (20-hydroxylating) (MNXR8364_i), EC 1.14.13.83
   H(+) + NADH(2-) + precorrin-3A(7-) + dioxygen <=> precorrin-3B(7-) + H2O + NAD(+)  (intracellular)
   Genes: APA22_14560

17. S-Adenosyl-L-methionine:uroporphyrin-III C-methyltransferase (MNXR32398_i), EC 1.3.1.76, 2.1.1.107
   H(+) + NADH(2-) + sirohydrochlorin <=> NAD(+) + dihydrosirohydrochlorin  (intracellular)
   Genes: APA22_21940

18. Uroporphyrinogen-III carboxy-lyase (MNXR5288_i), EC 4.1.1.37
   4 H(+) + uroporphyrinogen III(8-) <=> 4 CO(2) + coproporphyrinogen III(4-)  (intracellular)
   Genes: APA22_26790

19. Coproporphyrinogen:oxygen oxidoreductase(decarboxylating) (MNXR1272_i), EC 1.3.3.3
   2 H(+) + dioxygen + coproporphyrinogen III(4-) <=> 2 CO(2) + 2 H2O + protoporphyrinogen(2-)  (intracellular)
   Genes: APA22_08060 or APA22_23250 or APA22_25630

20. Uroporphyrinogen I carboxy-lyase (MNXR5289_i), EC 4.1.1.37
   4 H(+) + uroporphyrinogen I <=> 4 CO(2) + coproporphyrinogen I  (intracellular)
   Genes: APA22_26790

21. Hydroxymethylbilane hydro-lyase(cyclizing) (MNXR5287_i), EC 4.2.1.75
   H2O + uroporphyrinogen III(8-) <=> preuroporphyrinogen(8-)  (intracellular)
   Genes: APA22_07980

22. porphobilinogen:(4-[2-carboxyethyl]-3-[carboxymethyl]pyrrol-2-yl)methyltransferase (hydrolysing) (MNXR2980_i), EC 2.5.1.61, 4.2.1.24, 4.3.1.8
   H2O + 4 porphobilinogen(1-) <=> 4 NH4(+) + preuroporphyrinogen(8-)  (intracellular)
   Genes: APA22_07970

23. protoheme IX farnesyltransferase (MNXR55622_i), EC 2.5.1.-
   H2O + heme b + Farnesyl diphosphate <=> diphosphate(3-) + ferroheme o  (intracellular)
   Genes: APA22_16820

24. R07412 (MNXR2936_i)
   ferroheme o <=> heme a  (intracellular)
   Genes: APA22_00780

25. L-glutamate:tRNA(Glu) ligase (AMP-forming) (MNXR48752_i), EC 6.1.1.17, 6.1.1.24
   ATP + L-glutamate + tRNA(Glu) <=> diphosphate(3-) + AMP + L-glutamyl-tRNA(Glu)  (intracellular)
   Genes: APA22_07620 or APA22_19180

26. R05222 (MNXR356_i), EC 2.7.7.62
   H(+) + GTP + adenosylcobinamide phosphate(1-) <=> diphosphate(3-) + adenosylcobinamide-GDP  (intracellular)
   Genes: APA22_22420

27. R05223 (MNXR496_i), EC 2.7.8.26
   H(+) + GMP(3-) + adenosylcobalamin <=> adenosylcobinamide-GDP + alpha-ribazole  (intracellular)
   Genes: APA22_22440

28. R04594 (MNXR4671_i), EC 3.1.3.73
   alpha-ribazole + phosphate <=> alpha-ribazole 5'-phosphate(2-) + H2O  (intracellular)
   Genes: APA22_22500

29. Nicotinate-nucleotide:dimethylbenzimidazole phospho-D-ribosyltransferase (MNXR3837_i), EC 2.4.2.21
   H(+) + alpha-ribazole 5'-phosphate(2-) + nicotinate <=> 5,6-dimethylbenzimidazole + nicotinate beta-D-ribonucleotide  (intracellular)
   Genes: APA22_22430

30. protoheme ferro-lyase (protoporphyrin-forming) (MNXR55401_i), EC 4.99.1.1
   2 H(+) + heme b <=> Fe(2+) + Protoporphyrin  (intracellular)
   Genes: APA22_25420

31. S-Adenosyl-L-methionine:uroporphyrin-III C-methyltransferase (MNXR55914_i), EC 4.99.1.4
   H(+) + 2 H(+) + siroheme <=> Fe(2+) + sirohydrochlorin  (intracellular)
   Genes: APA22_21940

32. Precorrin 8X 11,12-methylmutase (MNXR32101_i), EC 5.4.1.2
   H(+) + precorrin-8X(7-) <=> hydrogenobyrinate  (intracellular)
   Genes: APA22_14550

33. R05224 (MNXR36169_i), EC 6.3.5.9
   2 H2O + 2 ATP + 2 L-glutamine zwitterion + hydrogenobyrinate <=> 2 H(+) + 2 ADP + 2 L-glutamate + 2 phosphate + hydrogenobyrinate a,c-diamide  (intracellular)
   Genes: APA22_22510

34. cobyrinate:L-glutamine amido-ligase (ADP-forming) (MNXR36227_i), EC 6.3.5.11
   2 H(+) + 2 ADP + 2 L-glutamate + 2 phosphate + cob(II)yrinic acid a,c diamide(4-) <=> cob(II)yrinate(6-) + 2 H2O + 2 ATP + 2 L-glutamine zwitterion  (intracellular)
   Genes: APA22_22510

35. R05814 (MNXR55166_i), EC 5.4.1.2
   cob(II)yrinate(6-) <=> cobalt-precorrin-8X  (intracellular)
   Genes: APA22_14550

36. R05225 (MNXR36170_i), EC 6.3.5.10
   4 H(+) + 4 ADP + adenosylcobyrate + 4 L-glutamate + 4 phosphate <=> adenosylcob(III)yrinate a,c-diamide + 4 H2O + 4 ATP + 4 L-glutamine zwitterion  (intracellular)
   Genes: APA22_22480

37. ATP:cob(I)yrinic acid-a,c-diamide Cobeta-adenosyltransferase (MNXR55175_i), EC 2.5.1.17
   H(+) + ATP + Cob(I)yrinate a,c diamide <=> adenosylcob(III)yrinate a,c-diamide + triphosphate(4-)  (intracellular)
   Genes: APA22_22490

38. ATP:cobinamide Cobeta-adenosyltransferase (MNXR1053_i), EC 2.5.1.17
   H(+) + cob(I)inamide + ATP <=> triphosphate(4-) + adenosylcobinamide  (intracellular)
   Genes: APA22_22490

39. R05221 (MNXR495_i), EC 2.7.1.156
   H(+) + ADP + adenosylcobinamide phosphate(1-) <=> ATP + adenosylcobinamide  (intracellular)
   Genes: APA22_22420

40. R06558 (MNXR60183_i), EC 2.7.1.156
   H(+) + GTP + adenosylcobinamide <=> H(+) + GDP(2-) + adenosylcobinamide phosphate(1-)  (intracellular)
   Genes: APA22_22420

41. adenosylcobyric acid:(R)-1-aminopropan-2-yl phosphate ligase (MNXR469_i), EC 6.3.1.10
   H(+) + ADP + adenosylcobinamide phosphate(1-) + phosphate <=> (R)-1-ammoniopropan-2-yl phosphate(1-) + ATP + adenosylcobyrate  (intracellular)
   Genes: APA22_22450 or APA22_22460

42. adenosylcobyric acid:(R)-1-aminopropan-2-ol ligase (ADP-forming) (MNXR468_i), EC 6.3.1.10
   H(+) + adenosylcobinamide + ADP + phosphate <=> (2R)-2-hydroxypropylammonium + ATP + adenosylcobyrate  (intracellular)
   Genes: APA22_22450 or APA22_22460

43. adenosylcobinamide amidohydrolase (MNXR494_i), EC 3.5.1.90
   H2O + adenosylcobinamide <=> (2R)-2-hydroxypropylammonium + adenosylcobyrate  (intracellular)
   Genes: APA22_22450 or APA22_22460

44. hydrogenobyrinic-acid-a,c-diamide:cobalt cobalt-ligase (ADP-forming) (MNXR55153_i), EC 6.6.1.2
   H2O + ATP + Co(2+) + hydrogenobyrinate a,c-diamide <=> 3 H(+) + ADP + phosphate + cob(II)yrinic acid a,c diamide(4-)  (intracellular)
   Genes: APA22_11100 or APA22_11110 or APA22_22520